One subsystem of SRR9205931.asm1 (Gibbons-Lab/2021_microbiome_course_data), a genome-scale metabolic model of an organism or community that the file does not name: 8 reactions and 7 genes.
The model file names no subsystems; reactions are grouped by the subsystem or pathway that their identifiers have in BiGG, VMH, KEGG or MetaCyc, so a group may be only a fragment of its pathway.

1. Adenylate kinase (d form)
   DAMP + DATP <=> 2 DADP  (cytosol)
   Genes: k141_11_27
   MetaNetX MNXR95454

2. ADPglucose diphosphatase, EC 3.6.1.13, 3.6.1.21, 3.6.1.9
   ADPglucose + H2O => AMP + D-Glucose 1-phosphate + 2 H+  (cytosol)
   KEGG R00951; MetaNetX MNXR95478

3. 3'-Phospho-5'-adenylyl sulfate 3'-phosphohydrolase, EC 3.1.3.7
   H2O + 3'-Phosphoadenylyl sulfate => Adenosine 5'-phosphosulfate + Phosphate  (cytosol)
   Genes: k141_19_91
   KEGG R00508; MetaNetX MNXR96322

4. Adenylate kinase
   CMP + CTP <=> 2 CDP  (cytosol)
   Genes: k141_11_27
   MetaNetX MNXR96876

5. Adenylate kinase
   CTP + DCMP <=> CDP + DCDP  (cytosol)
   Genes: k141_11_27
   MetaNetX MNXR97054

6. Nucleoside-diphosphatase (dUDP), EC 3.6.1.23
   DUDP + H2O => DUMP + H+ + Phosphate  (cytosol)
   Genes: k141_31_45
   MetaNetX MNXR101932

7. Nucleoside-diphosphate kinase (ATP dIDP), EC 2.7.4.6
   ATP + DIDP; 2'-deoxyinosine-5'-diphosphate(3-) <=> ADP + DITP(4-)  (cytosol)
   Genes: k141_11_27 or k141_47_49
   Rhea 30939, 30940; KEGG R03530; MetaNetX MNXR101934

8. Sulfate adenylyltransferase, EC 2.7.7.4
   ATP + H+ + Sulfate => Adenosine 5'-phosphosulfate + Diphosphate  (cytosol)
   Genes: k141_19_88 or (k141_19_86 and k141_19_87)
   Rhea 18133, 18134; KEGG R00529; MetaNetX MNXR104240

Genes: k141_11_27, k141_19_91, k141_31_45, k141_47_49, k141_19_88, k141_19_86, k141_19_87

Subsystem: Nucleotides